UTP and CTP de novo biosynthesis in Ruminococcaceae bacterium D16
Subsystem of Generated by homology with MetaCyc database (JunGeng/Microbiota-D3), a genome-scale metabolic model of Ruminococcaceae bacterium D16. It holds 3 reactions and 3 genes.

1. UMP kinase (RXN-12002), EC 2.7.4.22, 2.7.4.14
   ATP + UMP => ADP + UDP  (system)
   Genes: WP_020989683.1

2. UDP kinase (UDPKIN-RXN), EC 2.7.4.6
   ATP + UDP => ADP + UTP  (system)
   Genes: WP_040649803.1

3. CTP synthetase;CTP synthase (CTPSYN-RXN), EC 6.3.4.2
   ATP + L-glutamine + UTP + H2O => ADP + CTP + L-glutamate + 2 H+ + phosphate  (system)
   Genes: WP_008980331.1

Genes: WP_008980331.1, WP_020989683.1, WP_040649803.1